AGORA2 Bifidobacterium breve JCM 7017: Fatty acid synthesis
Organism: Bifidobacterium breve JCM 7017
63 reactions and 5 genes.

1. 10-methyl-3-oxo-undecanoyl-ACPNADP+ oxidoreductase (3OAR10M11), EC 1.1.1.100
   10-methyl-3-oxo-undecanoyl-ACP + H+ + NADPH <=> 10-methyl-3-hydroxy-undecanoyl-ACP + NADP+  (cytosol)
   Genes: B7017_RS00700
   MetaNetX MNXR27696

2. 10-methyl-3-oxo-dodecanoyl-ACPNADP+ oxidoreductase (3OAR10M12), EC 1.1.1.100
   10-methyl-3-oxo-dodecanoyl-ACP + H+ + NADPH <=> 10-methyl-3-hydroxy-dodecanoyl-ACP + NADP+  (cytosol)
   Genes: B7017_RS00700
   MetaNetX MNXR27646

3. 11-methyl-3-oxo-dodecanoyl-ACPNADP+ oxidoreductase (3OAR11M12), EC 1.1.1.100
   11-methyl-3-oxo-dodecanoyl-ACP + H+ + NADPH <=> 11-methyl-3-hydroxy-dodecanoyl-ACP + NADP+  (cytosol)
   Genes: B7017_RS00700
   MetaNetX MNXR27671

4. 12-methyl-3-oxo-tridecanoyl-ACPNADP+ oxidoreductase (3OAR12M13), EC 1.1.1.100
   12-methyl-3-oxo-tridecanoyl-ACP + H+ + NADPH <=> 12-methyl-3-hydroxy-tridecanoyl-ACP + NADP+  (cytosol)
   Genes: B7017_RS00700
   MetaNetX MNXR27700

5. 12-methyl-3-oxo-tetra-decanoyl-ACPNADP+ oxidoreductase (3OAR12M14), EC 1.1.1.100
   12-methyl-3-oxo-tetra-decanoyl-ACP + H+ + NADPH <=> 12-methyl-3-hydroxy-tetra-decanoyl-ACP + NADP+  (cytosol)
   Genes: B7017_RS00700
   MetaNetX MNXR27650

6. 13-methyl-3-oxo-tetra-decanoyl-ACPNADP+ oxidoreductase (3OAR13M14), EC 1.1.1.100
   13-methyl-3-oxo-tetra-decanoyl-ACP + H+ + NADPH <=> 13-methyl-3-hydroxy-tetra-decanoyl-ACP + NADP+  (cytosol)
   Genes: B7017_RS00700
   MetaNetX MNXR27675

7. 14-methyl-3-oxo-pentadecanoyl-ACPNADP+ oxidoreductase (3OAR14M15), EC 1.1.1.100
   14-methyl-3-oxo-pentadecanoyl-ACP + H+ + NADPH <=> 14-methyl-3-hydroxy-pentadecanoyl-ACP + NADP+  (cytosol)
   Genes: B7017_RS00700
   MetaNetX MNXR27704

8. 14-methyl-3-oxo-hexa-decanoyl-ACPNADP+ oxidoreductase (3OAR14M16), EC 1.1.1.100
   14-methyl-3-oxo-hexa-decanoyl-ACP + H+ + NADPH <=> 14-methyl-3-hydroxy-hexa-decanoyl-ACP + NADP+  (cytosol)
   Genes: B7017_RS00700
   MetaNetX MNXR27654

9. 15-methyl-3-oxo-hexa-decanoyl-ACPNADP+ oxidoreductase (3OAR15M16), EC 1.1.1.100
   15-methyl-3-oxo-hexa-decanoyl-ACP + H+ + NADPH <=> 15-methyl-3-hydroxy-hexa-decanoyl-ACP + NADP+  (cytosol)
   Genes: B7017_RS00700
   MetaNetX MNXR27679

10. 4-methyl-3-oxo-pentanoyl-ACPNADP+ oxidoreductase (3OAR4M5), EC 1.1.1.100
   4-methyl-3-oxo-pentanoyl-ACP + H+ + NADPH <=> 4-methyl-3-hydroxy-pentanoyl-ACP + NADP+  (cytosol)
   Genes: B7017_RS00700
   MetaNetX MNXR27684

11. 4-methyl-3-oxo-hexanoyl-ACPNADP+ oxidoreductase (3OAR4M6), EC 1.1.1.100
   4-methyl-3-oxo-hexanoyl-ACP + H+ + NADPH <=> 4-methyl-3-hydroxy-hexanoyl-ACP + NADP+  (cytosol)
   Genes: B7017_RS00700
   MetaNetX MNXR27634

12. 5-methyl-3-oxo-hexanoyl-ACPNADP+ oxidoreductase (3OAR5M6), EC 1.1.1.100
   5-methyl-3-oxo-hexanoyl-ACP + H+ + NADPH <=> 5-methyl-3-hydroxy-hexanoyl-ACP + NADP+  (cytosol)
   Genes: B7017_RS00700
   MetaNetX MNXR27659

13. 6-methyl-3-oxo-heptanoyl-ACPNADP+ oxidoreductase (3OAR6M7), EC 1.1.1.100
   6-methyl-3-oxo-heptanoyl-ACP + H+ + NADPH <=> 6-methyl-3-hydroxy-heptanoyl-ACP + NADP+  (cytosol)
   Genes: B7017_RS00700
   MetaNetX MNXR27688

14. 6-methyl-3-oxo-octanoyl-ACPNADP+ oxidoreductase (3OAR6M8), EC 1.1.1.100
   6-methyl-3-oxo-octanoyl-ACP + H+ + NADPH <=> 6-methyl-3-hydroxy-octanoyl-ACP + NADP+  (cytosol)
   Genes: B7017_RS00700
   MetaNetX MNXR27638

15. 7-methyl-3-oxo-octanoyl-ACPNADP+ oxidoreductase (3OAR7M8), EC 1.1.1.100
   7-methyl-3-oxo-octanoyl-ACP + H+ + NADPH <=> 7-methyl-3-hydroxy-octanoyl-ACP + NADP+  (cytosol)
   Genes: B7017_RS00700
   MetaNetX MNXR27663

16. 8-methyl-3-oxo-decanoyl-ACPNADP+ oxidoreductase (3OAR8M10), EC 1.1.1.100
   8-methyl-3-oxo-decanoyl-ACP + H+ + NADPH <=> 8-methyl-3-hydroxy-decanoyl-ACP + NADP+  (cytosol)
   Genes: B7017_RS00700
   MetaNetX MNXR27642

17. 8-methyl-3-oxo-nonanoyl-ACPNADP+ oxidoreductase (3OAR8M9), EC 1.1.1.100
   8-methyl-3-oxo-nonanoyl-ACP + H+ + NADPH <=> 8-methyl-3-hydroxy-nonanoyl-ACP + NADP+  (cytosol)
   Genes: B7017_RS00700
   MetaNetX MNXR27692

18. 9-methyl-3-oxo-decanoyl-ACPNADP+ oxidoreductase (3OAR9M10), EC 1.1.1.100
   9-methyl-3-oxo-decanoyl-ACP + H+ + NADPH <=> 9-methyl-3-hydroxy-decanoyl-ACP + NADP+  (cytosol)
   Genes: B7017_RS00700
   MetaNetX MNXR27667

19. Fatty-Acid- Coenzyme A Ligase (Tetradecanoate) (FACOAL140i), EC 6.2.1.3
   ATP + CoA + tetradecanoate (n-C14:0) => AMP + Diphosphate + Tetradecanoyl-CoA (n-C14:0CoA)  (cytosol)
   Genes: B7017_RS01815 or B7017_RS04475 or B7017_RS05405 or B7017_RS07055

20. C160 Fatty Acid Activation (FACOAL160i), EC 6.2.1.3
   ATP + CoA + Hexadecanoate (n-C16:0) => AMP + Palmitoyl-CoA (n-C16:0CoA) + Diphosphate  (cytosol)
   Genes: B7017_RS04475 or B7017_RS05405 or B7017_RS07055 or B7017_RS01815

21. Fatty-Acid- Coenzyme A Ligase (Hexadecenoate) (FACOAL161)
   ATP + CoA + Hexadecenoate (n-C16:1) <=> AMP + Hexadecenoyl-CoA (n-C16:1CoA) + Diphosphate  (cytosol)
   Genes: B7017_RS07055 or B7017_RS05405 or B7017_RS04475 or B7017_RS01815
   MetaNetX MNXR99156

22. C180 Fatty Acid Activation (FACOAL180i), EC 6.2.1.3
   ATP + CoA + octadecanoate (n-C18:0) => AMP + Diphosphate + Stearoyl-CoA (n-C18:0CoA)  (cytosol)
   Genes: B7017_RS01815 or B7017_RS04475 or B7017_RS07055 or B7017_RS05405

23. C181 Fatty Acid Activation (FACOAL181i), EC 6.2.1.3
   ATP + CoA + octadecenoate (n-C18:1) => AMP + Octadecenoyl-CoA (n-C18:1CoA) + Diphosphate  (cytosol)
   Genes: B7017_RS01815 or B7017_RS04475 or B7017_RS07055 or B7017_RS05405

24. fatty-acid--CoA ligase (ANTEISO15) (FACOALAI15), EC 6.2.1.3
   ATP + CoA + Fatty acid (Anteiso-C15:0) <=> fa4coa,Anteiso-C15:0 CoA Anteisopentadecanoyl-CoA + AMP + Diphosphate  (cytosol)
   Genes: B7017_RS05405 or B7017_RS07055 or B7017_RS04475 or B7017_RS01815
   MetaNetX MNXR27602

25. fatty-acid--CoA ligase (ISO14) (FACOALI14), EC 6.2.1.3
   ATP + CoA + Fatty acid (Iso-C14:0) <=> AMP + fa1coa,Iso-C14:0 CoA Isotetradecanoyl-CoA + Diphosphate  (cytosol)
   Genes: B7017_RS01815 or B7017_RS04475 or B7017_RS05405 or B7017_RS07055
   MetaNetX MNXR27601

26. fatty-acid--CoA ligase (ISO15) (FACOALI15), EC 6.2.1.3
   ATP + CoA + Fatty acid (Iso-C15:0) <=> AMP + fa3coa,Iso-C15:0 CoA Isopentadecanoyl-CoA + Diphosphate  (cytosol)
   Genes: B7017_RS05405 or B7017_RS07055 or B7017_RS04475 or B7017_RS01815
   MetaNetX MNXR27603

27. fatty-acid--CoA ligase (ISO16) (FACOALI16), EC 6.2.1.3
   ATP + CoA + Fatty acid (iso-C16:0) <=> AMP + fa6coa,Iso-C16:0 CoA Isohexadecanoyl-CoA + Diphosphate  (cytosol)
   Genes: B7017_RS01815 or B7017_RS05405 or B7017_RS07055 or B7017_RS04475
   MetaNetX MNXR27604

28. b-ketoacyl synthetase (Iso-C17:0) (KAS11), EC 2.3.1.41
   17 H+ + Isovaleryl-CoA + 6 Malonyl-CoA + 12 NADPH => 6 CO2 + 7 CoA + Fatty acid (Iso-C17:0) + 5 H2O + 12 NADP+  (cytosol)

29. fatty-acid--CoA ligase (ISO17) (FACOALI17), EC 6.2.1.3
   ATP + CoA + Fatty acid (Iso-C17:0) <=> AMP + fa11coa, Iso-C17:0 CoA Isoheptadecanoyl-CoA + Diphosphate  (cytosol)
   Genes: B7017_RS01815 or B7017_RS07055 or B7017_RS05405 or B7017_RS04475
   MetaNetX MNXR27606

30. b-ketoacyl synthetase (Anteiso-C17:0) (KAS12), EC 2.3.1.41
   2-methylbutanoyl-CoA(4-) + 17 H+ + 6 Malonyl-CoA + 12 NADPH => 6 CO2 + 7 CoA + Fatty acid (Anteiso-C17:0) + 5 H2O + 12 NADP+  (cytosol)

31. fatty-acid--CoA ligase (ANTEISO17) (FACOALAI17), EC 6.2.1.3
   ATP + CoA + Fatty acid (Anteiso-C17:0) <=> fa12coa,Anteiso-C17:0 CoA Anteisoheptadecanoyl-CoA + AMP + Diphosphate  (cytosol)
   Genes: B7017_RS01815 or B7017_RS04475 or B7017_RS07055 or B7017_RS05405
   MetaNetX MNXR27605

32. beta-ketoacyl-ACP synthase (KAS14), EC 2.3.1.41
   Acetyl-ACP + H+ + Malonyl-[acyl-carrier protein] => acyl carrier protein + Acetoacetyl-ACP + CO2  (cytosol)
   MetaNetX MNXR83172

33. 3-oxoacyl-[acyl-carrier-protein] reductase (n-C4:0) (3OAR40), EC 1.1.1.100
   Acetoacetyl-ACP + H+ + NADPH <=> (3R)-3-Hydroxyacyl-[acyl-carrier protein] + NADP+  (cytosol)
   Genes: B7017_RS00700
   MetaNetX MNXR74285

34. 3-hydroxyacyl-[acyl-carrier-protein] dehydratase (n-C4:0) (3HAD40), EC 4.2.1.59
   (3R)-3-Hydroxyacyl-[acyl-carrier protein] => But-2-enoyl-[acyl-carrier protein] + H2O  (cytosol)
   MetaNetX MNXR71008

35. enoyl-[acyl-carrier-protein] reductase (NADH) (n-C4:0) (EAR40x), EC 1.3.1.9
   But-2-enoyl-[acyl-carrier protein] + H+ + NADH => Butyryl-ACP (n-C4:0ACP) + NAD+  (cytosol)

36. 3-oxoacyl-[acyl-carrier-protein] synthase (n-C6:0) (3OAS60), EC 2.3.1.41
   Butyryl-ACP (n-C4:0ACP) + H+ + Malonyl-[acyl-carrier protein] => 3-Oxohexanoyl-[acyl-carrier protein] + acyl carrier protein + CO2  (cytosol)
   MetaNetX MNXR81385

37. 3-oxoacyl-[acyl-carrier-protein] reductase (n-C6:0) (3OAR60), EC 1.1.1.100
   3-Oxohexanoyl-[acyl-carrier protein] + H+ + NADPH <=> (R)-3-Hydroxyhexanoyl-[acyl-carrier protein] + NADP+  (cytosol)
   Genes: B7017_RS00700
   MetaNetX MNXR68190

38. 3-hydroxyacyl-[acyl-carrier-protein] dehydratase (n-C6:0) (3HAD60), EC 4.2.1.59
   (R)-3-Hydroxyhexanoyl-[acyl-carrier protein] => H2O + trans-Hex-2-enoyl-[acyl-carrier protein]  (cytosol)
   MetaNetX MNXR68177

39. enoyl-[acyl-carrier-protein] reductase (NADH) (n-C6:0) (EAR60x), EC 1.3.1.9
   H+ + NADH + trans-Hex-2-enoyl-[acyl-carrier protein] => Hexanoyl-ACP (n-C6:0ACP) + NAD+  (cytosol)
   MetaNetX MNXR68780

40. 3-oxoacyl-[acyl-carrier-protein] synthase (n-C8:0) (3OAS80), EC 2.3.1.41
   H+ + Hexanoyl-ACP (n-C6:0ACP) + Malonyl-[acyl-carrier protein] => 3-Oxooctanoyl-[acyl-carrier protein] + acyl carrier protein + CO2  (cytosol)
   MetaNetX MNXR81386

41. 3-oxoacyl-[acyl-carrier-protein] reductase (n-C8:0) (3OAR80), EC 1.1.1.100
   3-Oxooctanoyl-[acyl-carrier protein] + H+ + NADPH <=> (R)-3-Hydroxyoctanoyl-[acyl-carrier protein] + NADP+  (cytosol)
   Genes: B7017_RS00700
   MetaNetX MNXR68191

42. 3-hydroxyacyl-[acyl-carrier-protein] dehydratase (n-C8:0) (3HAD80), EC 4.2.1.59
   (R)-3-Hydroxyoctanoyl-[acyl-carrier protein] => H2O + trans-Oct-2-enoyl-[acyl-carrier protein]  (cytosol)
   MetaNetX MNXR68178

43. enoyl-[acyl-carrier-protein] reductase (NADH) (n-C8:0) (EAR80x), EC 1.3.1.9
   H+ + NADH + trans-Oct-2-enoyl-[acyl-carrier protein] => NAD+ + Octanoyl-ACP (n-C8:0ACP)  (cytosol)
   MetaNetX MNXR68782

44. 3-oxoacyl-[acyl-carrier-protein] synthase (n-C10:0) (3OAS100), EC 2.3.1.41
   H+ + Malonyl-[acyl-carrier protein] + Octanoyl-ACP (n-C8:0ACP) => 3-Oxodecanoyl-[acyl-carrier protein] + acyl carrier protein + CO2  (cytosol)
   MetaNetX MNXR81380

45. 3-oxoacyl-[acyl-carrier-protein] reductase (n-C10:0) (3OAR100), EC 1.1.1.100
   3-Oxodecanoyl-[acyl-carrier protein] + H+ + NADPH <=> (R)-3-Hydroxydecanoyl-[acyl-carrier protein] + NADP+  (cytosol)
   Genes: B7017_RS00700
   MetaNetX MNXR68183

46. 3-hydroxyacyl-[acyl-carrier-protein] dehydratase (n-C10:0) (3HAD100), EC 4.2.1.59
   (R)-3-Hydroxydecanoyl-[acyl-carrier protein] => H2O + trans-Dec-2-enoyl-[acyl-carrier protein]  (cytosol)
   MetaNetX MNXR68167

47. enoyl-[acyl-carrier-protein] reductase (NADH) (n-C10:0) (EAR100x), EC 1.3.1.9
   H+ + NADH + trans-Dec-2-enoyl-[acyl-carrier protein] => Decanoyl-ACP (n-C10:0ACP) + NAD+  (cytosol)
   MetaNetX MNXR68768

48. 3-oxoacyl-[acyl-carrier-protein] synthase (n-C12:0) (3OAS120), EC 2.3.1.41
   Decanoyl-ACP (n-C10:0ACP) + H+ + Malonyl-[acyl-carrier protein] => 3-Oxododecanoyl-[acyl-carrier protein] + acyl carrier protein + CO2  (cytosol)
   MetaNetX MNXR81381

49. 3-oxoacyl-[acyl-carrier-protein] reductase (n-C12:0) (3OAR120), EC 1.1.1.100
   3-Oxododecanoyl-[acyl-carrier protein] + H+ + NADPH <=> (R)-3-Hydroxydodecanoyl-[acyl-carrier protein] + NADP+  (cytosol)
   Genes: B7017_RS00700
   MetaNetX MNXR68184

50. 3-hydroxyacyl-[acyl-carrier-protein] dehydratase (n-C12:0) (3HAD120), EC 4.2.1.59
   (R)-3-Hydroxydodecanoyl-[acyl-carrier protein] => H2O + trans-Dodec-2-enoyl-[acyl-carrier protein]  (cytosol)
   MetaNetX MNXR68168

51. enoyl-[acyl-carrier-protein] reductase (NADH) (n-C12:0) (EAR120x), EC 1.3.1.9
   H+ + NADH + trans-Dodec-2-enoyl-[acyl-carrier protein] => Dodecanoyl-ACP (n-C12:0ACP) + NAD+  (cytosol)
   MetaNetX MNXR68770

52. 3-oxoacyl-[acyl-carrier-protein] synthase (n-C14:0) (3OAS140), EC 2.3.1.41
   Dodecanoyl-ACP (n-C12:0ACP) + H+ + Malonyl-[acyl-carrier protein] => 3-Oxotetradecanoyl-[acyl-carrier protein] + acyl carrier protein + CO2  (cytosol)
   MetaNetX MNXR81382

53. 3-oxoacyl-[acyl-carrier-protein] reductase (n-C14:0) (3OAR140), EC 1.1.1.100
   3-Oxotetradecanoyl-[acyl-carrier protein] + H+ + NADPH <=> (R)-3-Hydroxytetradecanoyl-[acyl-carrier protein] + NADP+  (cytosol)
   Genes: B7017_RS00700
   MetaNetX MNXR68185

54. 3-hydroxyacyl-[acyl-carrier-protein] dehydratase (n-C14:0) (3HAD140), EC 4.2.1.59
   (R)-3-Hydroxytetradecanoyl-[acyl-carrier protein] => H2O + trans-Tetradec-2-enoyl-[acyl-carrier protein]  (cytosol)
   MetaNetX MNXR68170

55. enoyl-[acyl-carrier-protein] reductase (NADH) (n-C14:0) (EAR140x), EC 1.3.1.9
   H+ + NADH + trans-Tetradec-2-enoyl-[acyl-carrier protein] => Myristoyl-ACP (n-C14:0ACP) + NAD+  (cytosol)
   MetaNetX MNXR68773

56. 3-oxoacyl-[acyl-carrier-protein] synthase (n-C16:0) (3OAS160), EC 2.3.1.41
   H+ + Malonyl-[acyl-carrier protein] + Myristoyl-ACP (n-C14:0ACP) => 3-Oxohexadecanoyl-[acyl-carrier protein] + acyl carrier protein + CO2  (cytosol)
   MetaNetX MNXR81383

57. 3-oxoacyl-[acyl-carrier-protein] reductase (n-C16:0) (3OAR160), EC 1.1.1.100
   3-Oxohexadecanoyl-[acyl-carrier protein] + H+ + NADPH <=> R-3-hydroxypalmitoyl-[acyl-carrier protein] + NADP+  (cytosol)
   Genes: B7017_RS00700
   MetaNetX MNXR68186

58. 3-hydroxyacyl-[acyl-carrier-protein] dehydratase (n-C16:0) (3HAD160), EC 4.2.1.59
   R-3-hydroxypalmitoyl-[acyl-carrier protein] => H2O + trans-Hexadec-2-enoyl-[acyl-carrier protein]  (cytosol)
   MetaNetX MNXR68172

59. enoyl-[acyl-carrier-protein] reductase (NADH) (n-C16:0) (EAR160x), EC 1.3.1.9
   H+ + NADH + trans-Hexadec-2-enoyl-[acyl-carrier protein] => NAD+ + Palmitoyl-ACP (n-C16:0ACP)  (cytosol)
   MetaNetX MNXR74372

60. 3-oxoacyl-[acyl-carrier-protein] synthase (n-C18:0) (3OAS180), EC 2.3.1.41
   H+ + Malonyl-[acyl-carrier protein] + Palmitoyl-ACP (n-C16:0ACP) => 3-Oxooctadecanoyl-[acyl-carrier protein] + acyl carrier protein + CO2  (cytosol)
   MetaNetX MNXR79893

61. 3-oxoacyl-[acyl-carrier-protein] reductase (n-C18:0) (3OAR180), EC 1.1.1.100
   3-Oxooctadecanoyl-[acyl-carrier protein] + H+ + NADPH <=> (R)-3-Hydroxyoctadecanoyl-[acyl-carrier protein] + NADP+  (cytosol)
   Genes: B7017_RS00700
   MetaNetX MNXR27735

62. 3-hydroxyacyl-[acyl-carrier-protein] dehydratase (n-C18:0) (3HAD180), EC 4.2.1.59
   (R)-3-Hydroxyoctadecanoyl-[acyl-carrier protein] => H2O + trans-octadec-2-enoyl-[acyl-carrier protein]  (cytosol)
   MetaNetX MNXR27736

63. enoyl-[acyl-carrier-protein] reductase (NADH) (n-C18:0) (EAR180x), EC 1.3.1.9
   H+ + NADH + trans-octadec-2-enoyl-[acyl-carrier protein] => NAD+ + Octadecanoyl-ACP (n-C18:0ACP)  (cytosol)
   MetaNetX MNXR27738